lane121s003971_bin.1.s (franciscozorrilla/soil_auxo), a genome-scale metabolic model of an organism or community that the file does not name: subsystems with one or two reactions
The model file names no subsystems; reactions are grouped by the subsystem or pathway that their identifiers have in BiGG, VMH, KEGG or MetaCyc, so a group may be only a fragment of its pathway.

- 2-Oxoglutarate + H+ + Isochorismate <=> 2-Succinyl-6-hydroxy-2,4-cyclohexadiene-1-carboxylate + CO2 + Pyruvate in the cytosol. 2 succinyl 6 hydroxy 2 4 cyclohexadiene 1 carboxylate synthase (EC 2.2.1.9, 2.5.1.64, 4.1.1.71, 4.1.3.-, 4.2.99.20), encoded by NODE_10_length_112508_cov_107_993267_16.
Subsystem: Ubiquinone and other terpenoid-quinone biosynthesis

- 2-Oxoglutarate + Beta-Alanine <=> L-Glutamate + Malonate semialdehyde in the cytosol. 3-Aminopropanoate 2-oxoglutarate aminotransferase, no gene assigned.
Subsystem: Alanine, aspartate and glutamate metabolism

- (S)-3-Methyl-2-oxopentanoate + H+ => 2 methylbutyraldehyde + CO2 in the cytosol. 3 Methyl 2 oxopentanoate decarboxylase (EC 4.1.1.72), encoded by NODE_1_length_1525267_cov_97_535093_113.
Subsystem: Complex Alcohol Metabolism

- Coenzyme A + 3-Oxoadipyl-CoA => Acetyl-CoA + Succinyl-CoA in the cytosol. 3-oxoadipyl-CoA thiolase (EC 2.3.1.16, 2.3.1.174), encoded by NODE_2_length_1518972_cov_103_605725_800.
Subsystem: Benzoate degradation

- 4-aminobenzoate-glutamate [extracellular space] + H+ [extracellular space] => 4-aminobenzoate-glutamate [cytosol] + H+ [cytosol]. ABG4t2, no gene assigned.
Subsystem: Secondary transporters

- R Acetoin + Coenzyme A + Nicotinamide adenine dinucleotide => Acetaldehyde + Acetyl-CoA + H+ + Nicotinamide adenine dinucleotide - reduced in the cytosol. Acetoin dehydrogenase, encoded by (NODE_2_length_1518972_cov_103_605725_1471 and NODE_2_length_1518972_cov_103_605725_1472 and NODE_2_length_1518972_cov_103_605725_1473) or (NODE_8_length_127168_cov_92_855828_122 and NODE_8_length_127168_cov_92_855828_123 and NODE_8_length_127168_cov_92_855828_124 and NODE_8_length_127168_cov_92_855828_125).
Subsystem: Alternate Carbon, Butanediol Metabolism

- L-Glutamate + N-Acetyl-L-2-amino-6-oxopimelate <=> 2-Oxoglutarate + N6-Acetyl-LL-2,6-diaminoheptanedioate in the cytosol. E N-acetyl-L,L-diaminopimelate aminotransferase (EC 2.6.1.-), encoded by NODE_6_length_166812_cov_93_969293_122.
Subsystem: Lysine biosynthesis

- ADPglucose + H2O => AMP + D-Glucose 1-phosphate + 2 H+ in the cytosol. ADPglucose diphosphatase (EC 3.6.1.13, 3.6.1.21, 3.6.1.9), no gene assigned.
- ATP + H+ + Sulfate => Adenosine 5'-phosphosulfate + Diphosphate in the cytosol. Sulfate adenylyltransferase (EC 2.7.7.4), encoded by NODE_1_length_1525267_cov_97_535093_1279.
Subsystem: Nucleotides

- 5-amino-1-(5-phospho-D-ribosyl)imidazole + ATP + CO2 + H2O => 5-amino-1-(5-phospho-D-ribosyl)imidazole-4-carboxylate + ADP + 2 H+ + Phosphate in the cytosol. Phosphoribosylaminoimidazole carboxylase  ATP dependent, encoded by NODE_7_length_129651_cov_100_316313_115 and NODE_7_length_129651_cov_100_316313_116.
Subsystem: Purine metabolism (De novo)

- H+ + Nicotinamide adenine dinucleotide - reduced + Propanal <=> Nicotinamide adenine dinucleotide + 1-Propanol in the cytosol. Alcohol dehydrogenase Propanal (EC 1.1.1.1, 1.1.1.2, 1.1.1.202, 1.1.1.21, 1.1.1.51), no gene assigned.
- Coenzyme A + Nicotinamide adenine dinucleotide + Propanal => H+ + Nicotinamide adenine dinucleotide - reduced + Propanoyl-CoA in the cytosol. Methylmalonate-semialdehyde dehydrogenase (propanol) (EC 1.2.1.87), encoded by NODE_2_length_1518972_cov_103_605725_261.
Subsystem: 1 2 Propanediol Catabolism

- Formaldehyde + H2O + Nicotinamide adenine dinucleotide => Formate + 2 H+ + Nicotinamide adenine dinucleotide - reduced in the cytosol. Aldehyde dehydrogenase  formaldehyde  NAD (EC 1.2.1.46), encoded by NODE_2_length_1518972_cov_103_605725_350.
Subsystem: Redox Metabolism

- H2O + (S)-Methylmalonate semialdehyde + Nicotinamide adenine dinucleotide <=> 2 H+ + Methylmalonate + Nicotinamide adenine dinucleotide - reduced in the cytosol. ALDH_1, no gene assigned.
- Glutaryl-CoA mitochondria <=> Crotonoyl-CoA + CO2 + H+ in the cytosol. GCDH, no gene assigned.
Subsystem: Lysine degradation

- Chorismate + Ammonium => Anthranilate + H2O + H+ + Pyruvate in the cytosol. Anthranilate synthase 2 (EC 4.1.3.27), encoded by NODE_13_length_83003_cov_102_001013_14 and NODE_13_length_83003_cov_102_001013_15.
Subsystem: Phenylalanine, tyrosine and tryptophan biosynthesis

- Adenosine 5'-phosphosulfate + Reduced thioredoxin => AMP + 2 H+ + Sulfite + Oxidized thioredoxin in the cytosol. Adenosine 5'-phosphosulfate reductase; (EC 1.8.4.10), encoded by NODE_1_length_1525267_cov_97_535093_1280.
- Methanethiol + 3 H2O + 3 Nicotinamide adenine dinucleotide phosphate <=> 4 H+ + Methanesulfonate + 3 Nicotinamide adenine dinucleotide phosphate - reduced in the cytosol. Metanesulfonate reductase  NADPH2 (EC 1.8.2.2), no gene assigned.
Subsystem: Sulfur metabolism

- L-Arginine [extracellular space] + ATP [cytosol] + H2O [cytosol] => ADP [cytosol] + L-Arginine [cytosol] + H+ [cytosol] + Phosphate [cytosol]. L-arginine transport via ABC system (EC 3.6.3.21), encoded by NODE_2_length_1518972_cov_103_605725_930 and NODE_2_length_1518972_cov_103_605725_931 and NODE_2_length_1518972_cov_103_605725_932.
- ATP [cytosol] + H2O [cytosol] + L-Threonine [extracellular space] => ADP [cytosol] + H+ [cytosol] + Phosphate [cytosol] + L-Threonine [cytosol]. L-threonine transport via ABC system, encoded by NODE_1_length_1525267_cov_97_535093_816 and NODE_1_length_1525267_cov_97_535093_817 and NODE_1_length_1525267_cov_97_535093_818.
Subsystem: ATP-driven transport

- Arsenate + Reduced thioredoxin + 2 H+ => Arsenite + H2O + Oxidized thioredoxin in the cytosol. Arsenate reductase (thioredoxin) (EC 1.20.4.1, 1.20.4.4), encoded by NODE_1_length_1525267_cov_97_535093_1407.
Subsystem: arsenate detoxification II

- Betaine aldehyde + H2O + Nicotinamide adenine dinucleotide => Glycine betaine + 2 H+ + Nicotinamide adenine dinucleotide - reduced in the cytosol. Betaine-aldehyde dehydrogenase (EC 1.2.1.8), encoded by NODE_1_length_1525267_cov_97_535093_1348.
- Glycine + H+ + Lipoylprotein S2X => S Aminomethyldihydrolipoylprotein CH6NS2X + CO2 in the cytosol. Glycine-cleavage complex (EC 1.4.4.2), encoded by NODE_2_length_1518972_cov_103_605725_1001.
Subsystem: Glycine, serine and threonine metabolism

- Cellobiose + H2O => 2 D-Glucose in the periplasm. Beta glucosidase  periplasmic, no gene assigned.
Subsystem: Cell Envelope Biosynthesis, Cellulose Metabolism

- 2 Hydrogen peroxide => 2 H2O + O2 in the cytosol. Catalase (EC 1.11.1.21, 1.11.1.6), encoded by NODE_10_length_112508_cov_107_993267_112 or NODE_2_length_1518972_cov_103_605725_7.
- 2 H+ + 2 Superoxide anion => Hydrogen peroxide + O2 in the cytosol. Superoxide dismutase (EC 1.15.1.1), encoded by NODE_2_length_1518972_cov_103_605725_1049 or (NODE_155_length_600_cov_3_766730_2 and NODE_1_length_1525267_cov_97_535093_1234).
Subsystem: ROS Detoxification

- Choline + Nicotinamide adenine dinucleotide => Betaine aldehyde + H+ + Nicotinamide adenine dinucleotide - reduced in the cytosol. Choline dehydrogenase (EC 1.1.1.1), no gene assigned.
- D-Alanine + H2O + O2 => Hydrogen peroxide + Ammonium + Pyruvate in the cytosol. D amino acid oxidase (EC 1.4.3.19, 1.4.3.3), encoded by NODE_5_length_181658_cov_106_034018_10.
Subsystem: Other Amino Acid Metabolism

- Hydrogen cyanide + Thiosulfate => H+ + Sulfite + Thiocyanate in the cytosol. Cyanide sulfurtransferase (EC 2.8.1.1), encoded by NODE_2_length_1518972_cov_103_605725_987 or NODE_5_length_181658_cov_106_034018_49.
Subsystem: Sulfite metabolism

- Hydrogen sulfide + O-Phospho-L-serine => L-Cysteine + Phosphate in the cytosol. CYST_II, no gene assigned.
- L-Methionine <=> D-Methionine in the cytosol. METRR, no gene assigned.
Subsystem: Cysteine and methionine metabolism

- Diacetylchitobiose [extracellular space] + Phosphoenolpyruvate [cytosol] => Diacetylchitobiose-6-phosphate [cytosol] + Pyruvate [cytosol]. DACHpts, no gene assigned.
- L-fuculose [extracellular space] + Phosphoenolpyruvate [cytosol] => L-Fuculose 1-phosphate [cytosol] + Pyruvate [cytosol]. FUCpts, no gene assigned.
Subsystem: PEP-dependent transporter

- GTP + 3 H2O => 2 5 Diamino 6 hydroxy 4 5 phosphoribosylamino pyrimidine + Formate + 2 H+ + Diphosphate in the cytosol. GTP cyclohydrolase II, encoded by NODE_2_length_1518972_cov_103_605725_891.
- 2 5 Diamino 6 hydroxy 4 5 phosphoribosylamino pyrimidine + H2O + H+ => 5-Amino-6-(5'-phosphoribosylamino)uracil + Ammonium in the cytosol. Diaminohydroxyphosphoribosylaminopyrimidine deaminase, encoded by NODE_2_length_1518972_cov_103_605725_889.
Subsystem: Riboflavin metabolism

- L-Cysteine <=> D-Cysteine in the cytosol. Cysteine racemase, no gene assigned.
Subsystem: Alternate Carbon and Nitrogen source, D Amino acids Metabolism

- Flavin adenine dinucleotide reduced + Menaquinone 8 => Flavin adenine dinucleotide oxidized + Menaquinol 8 in the cytosol. Menaquinone:FAD oxidoreductase, encoded by NODE_2_length_1518972_cov_103_605725_1325 or (NODE_2_length_1518972_cov_103_605725_1324 and NODE_3_length_562629_cov_110_301473_399).
Subsystem: Energy Metabolism

- Formate + Nicotinamide adenine dinucleotide => CO2 + Nicotinamide adenine dinucleotide - reduced in the cytosol. Formate dehydrogenase (EC 1.2.1.2), encoded by NODE_1_length_1525267_cov_97_535093_1038 or (NODE_1_length_1525267_cov_97_535093_1038 and NODE_1_length_1525267_cov_97_535093_1041).
Subsystem: Methane metabolism

- Iron (Fe3+) + Pyoverdine P putida specific <=> Ferrypyoverdine P putida KT2440 specific in the extracellular space. Ferripyoverdine complex formation  P putida KT2440 specific, spontaneous (no gene).
Subsystem: Iron uptake and metabolism

- Fumarate + Menaquinol 6 => Menaquinone 6 + Succinate in the cytosol. FRD5 (EC 1.3.99.1), no gene assigned.
- ATP + Bicarbonate + Pyruvate => ADP + H+ + Oxaloacetate + Phosphate in the cytosol. Pyruvate carboxylase (EC 6.4.1.1), encoded by NODE_1_length_1525267_cov_97_535093_201 or NODE_1_length_1525267_cov_97_535093_202 or NODE_2_length_1518972_cov_103_605725_722.
Subsystem: TCA cycle

- D-Galactose 6-phosphate <=> D-Tagatose 6-phosphate in the cytosol. Galactose-6-phosphate isomerase, no gene assigned.
Subsystem: Galactose metabolism

- S Aminomethyldihydrolipoylprotein CH6NS2X + 5,6,7,8-Tetrahydrofolate => Dihydrolipolprotein H2S2X + 5,10-Methylenetetrahydrofolate + Ammonium in the cytosol. Glycine cleavage complex (EC 2.1.2.10), encoded by NODE_2_length_1518972_cov_103_605725_1003.
Subsystem: One carbon pool by folate

- Beta-1,3/1,4-glucan (Barley, n=4, Glc beta1->3,4 Glc) + 3 H2O => 4 D-Glucose in the cytosol. Glucan hydrolysis by beta-1,4- and beta-1,3 glucosidase, encoded by NODE_6_length_166812_cov_93_969293_94.
- Beta-1,3/1,4-glucan (Barley, n=6, Glc beta1->3,4 Glc) + 5 H2O => 6 D-Glucose in the cytosol. Glucan hydrolysis by beta-1,4- and beta-1,3 glucosidase, encoded by NODE_6_length_166812_cov_93_969293_94.
Subsystem: Glucan Metabolism

- 2 Reduced glutathione + Hydrogen peroxide => Oxidized glutathione + 2 H2O in the extracellular space. Glutathione peroxidase (EC 1.11.1.9), encoded by NODE_1_length_1525267_cov_97_535093_638.
Subsystem: Glutathione metabolism

- 2 H+ + Hydroxylamine + Nicotinamide adenine dinucleotide - reduced <=> H2O + Nicotinamide adenine dinucleotide + Ammonium in the cytosol. Hydroxylamine reductase (EC 1.7.1.10, 1.7.99.1), encoded by NODE_2_length_1518972_cov_103_605725_236.
Subsystem: Nitrite metabolism

- 2-Hydroxyhepta-2-4-dienedioate <=> 2-Oxohept-3-ene-1,7-dioate in the cytosol. 2-hydroxyhepta-2,4-diene-1,7-dioate isomerase, encoded by NODE_2_length_1518972_cov_103_605725_15.
- 2-Oxohept-3-ene-1,7-dioate + H2O => 2,4-Dihydroxyhept-2-enedioate in the cytosol. 2-oxo-hept-3-ene-1,7-dioate hydratase (EC 4.2.1.-), no gene assigned.
Subsystem: Tyrosine metabolism

- Acetoacetyl-CoA + Acetyl-CoA + H2O => Coenzyme A + H+ + Hydroxymethylglutaryl CoA in the cytosol. Hydroxymethylglutaryl CoA synthase (EC 2.3.3.10), no gene assigned.
Subsystem: Cholesterol metabolism

- Hydroxymethylglutaryl CoA => Acetoacetate + Acetyl-CoA in the cytosol. Hydroxymethylglutaryl-CoA lyase (EC 4.1.3.4), encoded by NODE_1_length_1525267_cov_97_535093_200.
Subsystem: Terpenoid backbone biosynthesis

- Acetyl-CoA + 20 H+ + 7 Malonyl CoA + 14 Nicotinamide adenine dinucleotide phosphate - reduced => 7 CO2 + 8 Coenzyme A + 6 H2O + Hexadecanoate (n-C16:0) + 14 Nicotinamide adenine dinucleotide phosphate in the cytosol. B-ketoacyl synthetase (palmitate, n-C16:0) (EC 2.3.1.41, 2.3.1.85), encoded by (NODE_13_length_83003_cov_102_001013_32 and NODE_13_length_83003_cov_102_001013_74 and NODE_2_length_1518972_cov_103_605725_626 and NODE_2_length_1518972_cov_103_605725_627 and NODE_6_length_166812_cov_93_969293_19) or (NODE_13_length_83003_cov_102_001013_74 and NODE_1_length_1525267_cov_97_535093_921 and NODE_2_length_1518972_cov_103_605725_626 and NODE_2_length_1518972_cov_103_605725_627 and NODE_3_length_562629_cov_110_301473_332).
Subsystem: Fatty acid elongation

- H2O + Laminaribiose => 2 D-Glucose in the cytosol. Laminaribiase, encoded by NODE_6_length_166812_cov_93_969293_94.
Subsystem: Laminarine Metabolism

- D-Mannose <=> D-Glucose in the cytosol. Manose epimerase, no gene assigned.
Subsystem: Alternate Carbon

- D-Glucose 6-phosphate <=> 1D-myo-Inositol 3-phosphate in the cytosol. 1D-myo-inositol-3-phosphate lyase (isomerizing) (EC 5.5.1.4), no gene assigned.
Subsystem: Inositol phosphate metabolism

- Coenzyme A + Malonate semialdehyde + Nicotinamide adenine dinucleotide => Acetyl-CoA + CO2 + Nicotinamide adenine dinucleotide - reduced in the cytosol. Methylmalonate-semialdehyde dehydrogenase (malonic semialdehyde) (EC 1.2.1.18, 1.2.1.27), encoded by NODE_2_length_1518972_cov_103_605725_261.
Subsystem: Inositol Metabolism

- H+ + Menaquinone 6 + Nicotinamide adenine dinucleotide phosphate - reduced => Menaquinol 6 + Nicotinamide adenine dinucleotide phosphate in the cytosol. NADPHQR, encoded by NODE_5_length_181658_cov_106_034018_112.
- 3 H+ [cytosol] + Menaquinone 6 [cytosol] + Nicotinamide adenine dinucleotide phosphate - reduced [cytosol] => 2 H+ [extracellular space] + Menaquinol 6 [cytosol] + Nicotinamide adenine dinucleotide phosphate [cytosol]. NDH 1, encoded by NODE_3_length_562629_cov_110_301473_349 and NODE_3_length_562629_cov_110_301473_351 and NODE_3_length_562629_cov_110_301473_353.
Subsystem: Respiratory chain

- H+ + Nicotinate + 5-Phospho-alpha-D-ribose 1-diphosphate <=> Nicotinate D-ribonucleotide + Diphosphate in the cytosol. NAPRTase (rev) (EC 2.4.2.11), encoded by NODE_4_length_239833_cov_104_060708_131.
Subsystem: Nicotinate and nicotinamide metabolism

- Nitrite [cytosol] <=> Nitrite [extracellular space]. Nitrite transport, extracellular, encoded by NODE_8_length_127168_cov_92_855828_120.
Subsystem: Channel-type facilitator

- H+ + Ammonia <=> Ammonium in the cytosol. Ammomnium proton dissociation, spontaneous (no gene).
Subsystem: Other

- ATP + H2O => ADP + H+ + Phosphate in the cytosol. Nucleoside-triphosphatase (ATP) (EC 3.6.1.15, 3.6.1.3, 3.6.1.5, 3.6.1.8, 3.6.3.1, 3.6.3.10, 3.6.3.11, 3.6.3.12, 3.6.3.14, 3.6.3.15, 3.6.3.16, 3.6.3.17, 3.6.3.18, 3.6.3.19, 3.6.3.2, 3.6.3.20, 3.6.3.21, 3.6.3.22, 3.6.3.23, 3.6.3.24, 3.6.3.25, 3.6.3.26, 3.6.3.27, 3.6.3.28, 3.6.3.29, 3.6.3.3, 3.6.3.30, 3.6.3.31, 3.6.3.32, 3.6.3.33, 3.6.3.34, 3.6.3.35, 3.6.3.36, 3.6.3.37, 3.6.3.38, 3.6.3.39, 3.6.3.4, 3.6.3.40, 3.6.3.41, 3.6.3.42, 3.6.3.43, 3.6.3.44, 3.6.3.46, 3.6.3.47, 3.6.3.48, 3.6.3.49, 3.6.3.5, 3.6.3.50, 3.6.3.51, 3.6.3.52, 3.6.3.53, 3.6.3.54, 3.6.3.6, 3.6.3.7, 3.6.3.8, 3.6.3.9, 3.6.4.1, 3.6.4.10, 3.6.4.11, 3.6.4.12, 3.6.4.13, 3.6.4.2, 3.6.4.3, 3.6.4.4, 3.6.4.5, 3.6.4.6, 3.6.4.7, 3.6.4.8, 3.6.4.9), encoded by NODE_2_length_1518972_cov_103_605725_1085 or NODE_2_length_1518972_cov_103_605725_636.
- ATP + H2O => ADP + H+ + Phosphate in the cytosol. ATP maintenance requirement (EC 3.6.1.15, 3.6.1.3, 3.6.1.5), no gene assigned.
Subsystem: Biomass and maintenance functions

- 5-Carboxy-2-oxohept-3-enedioate + H+ => 2-Hydroxyhepta-2-4-dienedioate + CO2 in the cytosol. OPET decarboxylase, encoded by NODE_2_length_1518972_cov_103_605725_15.
Subsystem: Aromatic Acid Breakdown

- H+ + Oxalate => CO2 + Formate in the cytosol. Oxalate decarboxylase (EC 4.1.1.2), encoded by NODE_1_length_1525267_cov_97_535093_993.
Subsystem: Photorespiration/Glyoxylate Degredation

- Dihydrosirohydrochlorin + Nicotinamide adenine dinucleotide phosphate => H+ + Nicotinamide adenine dinucleotide phosphate - reduced + Sirohydrochlorin in the cytosol. PC2DHG, no gene assigned.
Subsystem: Porphyrin and chlorophyll metabolism

- Phosphate + N Ribosylnicotinamide <=> H+ + Nicotinamide + Alpha-D-Ribose 1-phosphate in the cytosol. Purine nucleoside phosphorylase (EC 2.4.2.1), encoded by NODE_1_length_1525267_cov_97_535093_1239 or NODE_2_length_1518972_cov_103_605725_865.
Subsystem: NAD Metabolism

- D-4'-Phosphopantothenate + CTP + L-Cysteine => N-((R)-4-Phosphopantothenoyl)-L-cysteine + CDP + H+ + Phosphate in the cytosol. Phosphopantothenate-cysteine ligase (EC 6.3.2.5), encoded by NODE_2_length_1518972_cov_103_605725_644.
Subsystem: Vitamins and Cofactor Biosynthesis

- H+ + Phenylpyruvate => CO2 + Phenylacetaldehyde in the cytosol. Phenylpyruvate decarboxylase (EC 4.1.1.-, 4.1.1.43), encoded by NODE_1_length_1525267_cov_97_535093_113.
Subsystem: Aromatic Compounds Degradation, Phenylacetyl CoA Catabolom

- Alpha-D-Ribose 5-phosphate + Uracil => H2O + Pseudouridine 5 phosphate in the cytosol. Pseudouridylate synthase, encoded by NODE_2_length_1518972_cov_103_605725_668.
Subsystem: Translation

- ATP + Pyridoxal => ADP + Pyridoxal 5'-phosphate + H+ in the cytosol. Pyridoxal kinase, no gene assigned.
- Hydrogen peroxide + Reduced thioredoxin => 2 H2O + Oxidized thioredoxin in the cytosol. Hydrogen peroxide reductase (thioredoxin) (EC 1.11.1.15, 1.11.1.16), encoded by NODE_12_length_89471_cov_102_849207_3 or (NODE_12_length_89471_cov_102_849207_3 and NODE_3_length_562629_cov_110_301473_81) or (NODE_1_length_1525267_cov_97_535093_428 and NODE_7_length_129651_cov_100_316313_60) or (NODE_2_length_1518972_cov_103_605725_1501 and NODE_7_length_129651_cov_100_316313_60).
Subsystem: Cofactor and Prosthetic Group Metabolism

- H2O + Sucrose 6-phosphate => Phosphate + Sucrose in the cytosol. Sucrose-phosphate phosphatase (EC 3.1.3.24), no gene assigned.
Subsystem: Glycogen and sucrose metabolism

- H+ + Nicotinamide adenine dinucleotide phosphate - reduced + Succinyl-CoA <=> Coenzyme A + Nicotinamide adenine dinucleotide phosphate + Succinic semialdehyde in the cytosol. Succinyl-coA reductase (NADPH) (EC 1.2.1.76), encoded by NODE_7_length_129651_cov_100_316313_79.
Subsystem: Oxidoreduction of electron transfer metabolites

- Fumarate [extracellular space] + Succinate [cytosol] <=> Fumarate [cytosol] + Succinate [extracellular space]. Succinate:fumarate antiporter, encoded by NODE_7_length_129651_cov_100_316313_18.
Subsystem: FUM transport

- L-Cysteine + 1-deoxy-D-xylulose + L-Tyrosine => 4-Hydroxy-benzyl alcohol + 4-Methyl-5-(2-hydroxyethyl)-thiazole + CO2 + H2O + 2 H+ + Ammonium + Pyruvate in the cytosol. THZSN, encoded by NODE_1_length_1525267_cov_97_535093_1035.
Subsystem: Thiamin Biosynthesis

- H2O + Thiamin => 4-Amino-5-hydroxymethyl-2-methylpyrimidine + 4-Methyl-5-(2-hydroxyethyl)-thiazole + H+ in the cytosol. Thiaminase (EC 3.5.99.2), encoded by NODE_1_length_1525267_cov_97_535093_25 or NODE_5_length_181658_cov_106_034018_5.
Subsystem: Thiamine metabolism

- 2-Oxoglutarate + L-Tryptophan <=> L-Glutamate + Indolepyruvate in the cytosol. Tryptophan transaminase (EC 2.6.1.27), encoded by NODE_1_length_1525267_cov_97_535093_154 or NODE_2_length_1518972_cov_103_605725_532.
Subsystem: Tryptophan metabolism

- H2O + UDP-N-acetyl-D-glucosamine <=> N-Acetyl-D-mannosamine + H+ + UDP in the cytosol. UDP-N-acetyl-D-glucosamine 2-epimerase (Hydrolysis) (EC 3.2.1.183, 5.1.3.14, 5.1.3.7), encoded by NODE_3_length_562629_cov_110_301473_248.
Subsystem: Aminosugar metabolism